# Biosynthesis of secondary metabolites - Methylophilus sp. DW102 (part 1 of 2)
KEGG pathway medz01110
Organism: Methylophilus sp. DW102 (Prokaryotes > Bacteria > Betaproteobacteria > Methylophilus)
Genes are placed on KEGG's reference pathway by orthology. The organism may not use every step.
Only part of this genome's gene assignments is listed here.
Class: Pathway map

## Valine/isoleucine biosynthesis, pyruvate => valine / 2-oxobutanoate => isoleucine (module M00019, complete in this genome)
(1) Pyruvate <=> (S)-2-Acetolactate. (S)-2-Acetolactate + CO2 <=> 2 Pyruvate (R00226, EC 2.2.1.6). Catalysed by acetolactate synthase I/II/III large subunit: ilvB (MTDW_04310); acetolactate synthase I/III small subunit: ilvN (MTDW_04300).
(2) (S)-2-Acetolactate <=> 3-Hydroxy-3-methyl-2-oxobutanoic acid (R05071, EC 1.1.1.86). Catalysed by ketol-acid reductoisomerase: ilvC (MTDW_04290).
(3) 3-Hydroxy-3-methyl-2-oxobutanoic acid <=> (R)-2,3-Dihydroxy-3-methylbutanoate. (R)-2,3-Dihydroxy-3-methylbutanoate + NADP+ <=> 3-Hydroxy-3-methyl-2-oxobutanoic acid + NADPH + H+ (R04440, EC 1.1.1.86). Catalysed by ketol-acid reductoisomerase: ilvC.
- Alternative to steps 2-3: (S)-2-Acetolactate => (R)-2,3-Dihydroxy-3-methylbutanoate. (R)-2,3-Dihydroxy-3-methylbutanoate + NADP+ <=> (S)-2-Acetolactate + NADPH + H+ (R04439, EC 1.1.1.86). Catalysed by ketol-acid reductoisomerase: ilvC.
(4) (R)-2,3-Dihydroxy-3-methylbutanoate <=> 3-Methyl-2-oxobutanoic acid. (R)-2,3-Dihydroxy-3-methylbutanoate <=> 3-Methyl-2-oxobutanoic acid + H2O (R04441, EC 4.2.1.9). Catalysed by dihydroxy-acid dehydratase: ilvD (MTDW_23580).
(5) 3-Methyl-2-oxobutanoic acid <=> L-Valine. L-Valine + 2-Oxoglutarate <=> 3-Methyl-2-oxobutanoic acid + L-Glutamate (R01214, EC 2.6.1.42). Catalysed by branched-chain amino acid aminotransferase: MTDW_05170.
(6) New starting compound: 2-Oxobutanoate <=> (S)-2-Aceto-2-hydroxybutanoate. Pyruvate + 2-Oxobutanoate <=> (S)-2-Aceto-2-hydroxybutanoate + CO2 (R08648, EC 2.2.1.6). Catalysed by acetolactate synthase I/II/III large subunit: ilvB; acetolactate synthase I/III small subunit: ilvN.
(7) (S)-2-Aceto-2-hydroxybutanoate <=> (R)-3-Hydroxy-3-methyl-2-oxopentanoate (R05069, EC 1.1.1.86). Catalysed by ketol-acid reductoisomerase: ilvC.
(8) (R)-3-Hydroxy-3-methyl-2-oxopentanoate <=> (R)-2,3-Dihydroxy-3-methylpentanoate. (R)-2,3-Dihydroxy-3-methylpentanoate + NADP+ <=> (R)-3-Hydroxy-3-methyl-2-oxopentanoate + NADPH + H+ (R05068, EC 1.1.1.86). Catalysed by ketol-acid reductoisomerase: ilvC.
(9) (R)-2,3-Dihydroxy-3-methylpentanoate <=> (S)-3-Methyl-2-oxopentanoic acid. (R)-2,3-Dihydroxy-3-methylpentanoate <=> (S)-3-Methyl-2-oxopentanoic acid + H2O (R05070, EC 4.2.1.9). Catalysed by dihydroxy-acid dehydratase: ilvD.
(10) (S)-3-Methyl-2-oxopentanoic acid <=> L-Isoleucine. L-Isoleucine + 2-Oxoglutarate <=> (S)-3-Methyl-2-oxopentanoic acid + L-Glutamate (R02199, EC 2.6.1.42). Catalysed by branched-chain amino acid aminotransferase: MTDW_05170.

## Heme biosynthesis, plants and bacteria, glutamate => heme (module M00121, complete in this genome)
(1) L-Glutamate <=> L-Glutamyl-tRNA(Glu). tRNA(Glu) + L-Glutamate + ATP <=> L-Glutamyl-tRNA(Glu) + Diphosphate + AMP (R05578, EC 6.1.1.17). Catalysed by glutamyl-tRNA synthetase: gltX (MTDW_15720).
(2) L-Glutamyl-tRNA(Glu) <=> (S)-4-Amino-5-oxopentanoate. L-Glutamyl-tRNA(Glu) + NADPH + H+ <=> (S)-4-Amino-5-oxopentanoate + tRNA(Glu) + NADP+ (R04109, EC 1.2.1.70). Catalysed by glutamyl-tRNA reductase: hemA (MTDW_27480).
(3) (S)-4-Amino-5-oxopentanoate <=> 5-Aminolevulinate. 5-Aminolevulinate <=> (S)-4-Amino-5-oxopentanoate (R02272, EC 5.4.3.8). Catalysed by glutamate-1-semialdehyde 2,1-aminomutase: hemL (MTDW_02050).
(4) 5-Aminolevulinate <=> Porphobilinogen. 2 5-Aminolevulinate <=> Porphobilinogen + 2 H2O (R00036, EC 4.2.1.24). Catalysed by porphobilinogen synthase: hemB (MTDW_27400).
(5) Porphobilinogen <=> Hydroxymethylbilane. 4 Porphobilinogen + H2O <=> Hydroxymethylbilane + 4 Ammonia (R00084, EC 2.5.1.61). Catalysed by hydroxymethylbilane synthase: hemC (MTDW_00430).
(6) Hydroxymethylbilane <=> Uroporphyrinogen III. Hydroxymethylbilane <=> Uroporphyrinogen III + H2O (R03165, EC 4.2.1.75). Catalysed by uroporphyrinogen-III synthase: MTDW_00440.
(7) Uroporphyrinogen III <=> Coproporphyrinogen III. Uroporphyrinogen III <=> Coproporphyrinogen III + 4 CO2 (R03197, EC 4.1.1.37). Catalysed by uroporphyrinogen decarboxylase: hemE (MTDW_02020).
(8) Coproporphyrinogen III <=> Protoporphyrinogen IX. Coproporphyrinogen III + Oxygen <=> Protoporphyrinogen IX + 2 CO2 + 2 H2O (R03220, EC 1.3.3.3). Catalysed by coproporphyrinogen III oxidase: hemF (MTDW_23530). Alternatively: Coproporphyrinogen III + 2 S-Adenosyl-L-methionine <=> Protoporphyrinogen IX + 2 CO2 + 2 L-Methionine + 2 5'-Deoxyadenosine (R06895, EC 1.3.98.3). Catalysed by oxygen-independent coproporphyrinogen III oxidase: hemN (MTDW_17020).
(9) Protoporphyrinogen IX => Protoporphyrin. Protoporphyrinogen IX + 3 Acceptor <=> Protoporphyrin + 3 Reduced acceptor (R12605, EC 1.3.99.-). Catalysed by protoporphyrinogen IX oxidase: MTDW_06130.
(10) Protoporphyrin <=> Heme. Protoporphyrin + Fe2+ <=> Heme + 2 H+ (R00310, EC 4.98.1.1). Catalysed by protoporphyrin/coproporphyrin ferrochelatase: hemH (MTDW_09440).

## Histidine biosynthesis, PRPP => histidine (module M00026, complete in this genome)
(1) 5-Phospho-alpha-D-ribose 1-diphosphate <=> 1-(5-Phospho-D-ribosyl)-ATP. 1-(5-Phospho-D-ribosyl)-ATP + Diphosphate <=> ATP + 5-Phospho-alpha-D-ribose 1-diphosphate (R01071, EC 2.4.2.17). Catalysed by ATP phosphoribosyltransferase: hisG (MTDW_24340); ATP phosphoribosyltransferase regulatory subunit: MTDW_15660.
(2) 1-(5-Phospho-D-ribosyl)-ATP <=> Phosphoribosyl-AMP. 1-(5-Phospho-D-ribosyl)-ATP + H2O <=> Phosphoribosyl-AMP + Diphosphate (R04035, EC 3.6.1.31). Catalysed by phosphoribosyl-ATP pyrophosphohydrolase: MTDW_24250.
(3) Phosphoribosyl-AMP <=> 5-(5-Phospho-D-ribosylaminoformimino)-1-(5-phosphoribosyl)-imidazole-4-carboxamide. Phosphoribosyl-AMP + H2O <=> 5-(5-Phospho-D-ribosylaminoformimino)-1-(5-phosphoribosyl)-imidazole-4-carboxamide (R04037, EC 3.5.4.19). Catalysed by phosphoribosyl-AMP cyclohydrolase: hisI (MTDW_24260).
(4) 5-(5-Phospho-D-ribosylaminoformimino)-1-(5-phosphoribosyl)-imidazole-4-carboxamide <=> N-(5'-Phospho-D-1'-ribulosylformimino)-5-amino-1-(5''-phospho-D-ribosyl)-4-imidazolecarboxamide (R04640, EC 5.3.1.16). Catalysed by phosphoribosylformimino-5-aminoimidazole carboxamide ribotide isomerase: MTDW_15010, hisA (MTDW_24280).
(5) N-(5'-Phospho-D-1'-ribulosylformimino)-5-amino-1-(5''-phospho-D-ribosyl)-4-imidazolecarboxamide <=> D-erythro-1-(Imidazol-4-yl)glycerol 3-phosphate. N-(5'-Phospho-D-1'-ribulosylformimino)-5-amino-1-(5''-phospho-D-ribosyl)-4-imidazolecarboxamide + L-Glutamine <=> D-erythro-1-(Imidazol-4-yl)glycerol 3-phosphate + 1-(5'-Phosphoribosyl)-5-amino-4-imidazolecarboxamide + L-Glutamate (R04558, EC 4.3.2.10). Catalysed by imidazole glycerol-phosphate synthase subunit HisF: hisF (MTDW_24270); imidazole glycerol-phosphate synthase subunit HisH: hisH (MTDW_24290).
(6) D-erythro-1-(Imidazol-4-yl)glycerol 3-phosphate <=> 3-(Imidazol-4-yl)-2-oxopropyl phosphate. D-erythro-1-(Imidazol-4-yl)glycerol 3-phosphate <=> 3-(Imidazol-4-yl)-2-oxopropyl phosphate + H2O (R03457, EC 4.2.1.19). Catalysed by imidazoleglycerol-phosphate dehydratase: hisB (MTDW_24300).
(7) 3-(Imidazol-4-yl)-2-oxopropyl phosphate <=> L-Histidinol phosphate. L-Histidinol phosphate + 2-Oxoglutarate <=> 3-(Imidazol-4-yl)-2-oxopropyl phosphate + L-Glutamate (R03243, EC 2.6.1.9). Catalysed by histidinol-phosphate aminotransferase: hisC (MTDW_13520), hisC (MTDW_24320).
(8) L-Histidinol phosphate <=> L-Histidinol. Reaction R03013.
(9) L-Histidinol <=> L-Histidinal. L-Histidinol + NAD+ <=> L-Histidinal + NADH + H+ (R03012, EC 1.1.1.23). Catalysed by histidinol dehydrogenase: hisD (MTDW_24330).
(10) L-Histidinal <=> L-Histidine. L-Histidinal + H2O + NAD+ <=> L-Histidine + NADH + H+ (R01163, EC 1.1.1.23). Catalysed by histidinol dehydrogenase: hisD.

## Siroheme biosynthesis, glutamyl-tRNA => siroheme (module M00846, complete in this genome)
(1) L-Glutamyl-tRNA(Glu) <=> (S)-4-Amino-5-oxopentanoate. Reaction R04109 (hemA), as in step 2 of module M00121.
(2) (S)-4-Amino-5-oxopentanoate <=> 5-Aminolevulinate. Reaction R02272 (hemL), as in step 3 of module M00121.
(3) 5-Aminolevulinate <=> Porphobilinogen. Reaction R00036 (hemB), as in step 4 of module M00121.
(4) Porphobilinogen <=> Hydroxymethylbilane. Reaction R00084 (hemC), as in step 5 of module M00121.
(5) Hydroxymethylbilane <=> Uroporphyrinogen III. Reaction R03165 (MTDW_00440), as in step 6 of module M00121.
(6) Uroporphyrinogen III <=> Precorrin 2. 2 S-Adenosyl-L-methionine + Uroporphyrinogen III <=> 2 S-Adenosyl-L-homocysteine + Precorrin 2 (R03194, EC 2.1.1.107). Catalysed by uroporphyrin-III C-methyltransferase / precorrin-2 dehydrogenase / sirohydrochlorin ferrochelatase: cysG (MTDW_06240); uroporphyrin-III C-methyltransferase: cobA (MTDW_08560).
(7) Precorrin 2 <=> Sirohydrochlorin. Precorrin 2 + NAD+ <=> Sirohydrochlorin + NADH + H+ (R03947, EC 1.3.1.76). Catalysed by uroporphyrin-III C-methyltransferase / precorrin-2 dehydrogenase / sirohydrochlorin ferrochelatase: cysG.
(8) Sirohydrochlorin <=> Siroheme. Siroheme + 2 H+ <=> Fe2+ + Sirohydrochlorin (R02864, EC 4.99.1.4). Catalysed by uroporphyrin-III C-methyltransferase / precorrin-2 dehydrogenase / sirohydrochlorin ferrochelatase: cysG.

## Shikimate pathway, phosphoenolpyruvate + erythrose-4P => chorismate (module M00022, complete in this genome)
(1) Phosphoenolpyruvate + D-Erythrose 4-phosphate <=> 2-Dehydro-3-deoxy-D-arabino-heptonate 7-phosphate. Phosphoenolpyruvate + D-Erythrose 4-phosphate + H2O <=> 2-Dehydro-3-deoxy-D-arabino-heptonate 7-phosphate + Orthophosphate (R01826, EC 2.5.1.54). Catalysed by 3-deoxy-7-phosphoheptulonate synthase: MTDW_13530.
(2) 2-Dehydro-3-deoxy-D-arabino-heptonate 7-phosphate <=> 3-Dehydroquinate. 2-Dehydro-3-deoxy-D-arabino-heptonate 7-phosphate <=> 3-Dehydroquinate + Orthophosphate (R03083, EC 4.2.3.4). Catalysed by 3-dehydroquinate synthase: aroB (MTDW_27030).
(3) 3-Dehydroquinate <=> 3-Dehydroshikimate. 3-Dehydroquinate <=> 3-Dehydroshikimate + H2O (R03084, EC 4.2.1.10). Catalysed by 3-dehydroquinate dehydratase II: aroQ (MTDW_00940).
(4) 3-Dehydroshikimate <=> Shikimate. Shikimate + NADP+ <=> 3-Dehydroshikimate + NADPH + H+ (R02413, EC 1.1.1.25). Catalysed by shikimate dehydrogenase: aroE (MTDW_01120).
(5) Shikimate <=> Shikimate 3-phosphate. ATP + Shikimate <=> ADP + Shikimate 3-phosphate (R02412, EC 2.7.1.71). Catalysed by shikimate kinase: MTDW_27040.
(6) Shikimate 3-phosphate <=> 5-O-(1-Carboxyvinyl)-3-phosphoshikimate. Phosphoenolpyruvate + Shikimate 3-phosphate <=> Orthophosphate + 5-O-(1-Carboxyvinyl)-3-phosphoshikimate (R03460, EC 2.5.1.19). Catalysed by 3-phosphoshikimate 1-carboxyvinyltransferase: aroA (MTDW_14180).
(7) 5-O-(1-Carboxyvinyl)-3-phosphoshikimate <=> Chorismate. 5-O-(1-Carboxyvinyl)-3-phosphoshikimate <=> Chorismate + Orthophosphate (R01714, EC 4.2.3.5). Catalysed by chorismate synthase: aroC (MTDW_22940).

## Threonine biosynthesis, aspartate => homoserine => threonine (module M00018, complete in this genome)
(1) L-Aspartate <=> 4-Phospho-L-aspartate. ATP + L-Aspartate <=> ADP + 4-Phospho-L-aspartate (R00480, EC 2.7.2.4). Catalysed by aspartate kinase: MTDW_19510.
(2) 4-Phospho-L-aspartate <=> L-Aspartate 4-semialdehyde. L-Aspartate 4-semialdehyde + Orthophosphate + NADP+ <=> 4-Phospho-L-aspartate + NADPH + H+ (R02291, EC 1.2.1.11). Catalysed by aspartate-semialdehyde dehydrogenase: asd (MTDW_13370).
(3) L-Aspartate 4-semialdehyde <=> L-Homoserine. L-Homoserine + NAD+ <=> L-Aspartate 4-semialdehyde + NADH + H+ (R01773, EC 1.1.1.3). Catalysed by homoserine dehydrogenase: MTDW_16310. Alternatively: L-Homoserine + NADP+ <=> L-Aspartate 4-semialdehyde + NADPH + H+ (R01775, EC 1.1.1.3). Catalysed by homoserine dehydrogenase: MTDW_16310.
(4) L-Homoserine <=> O-Phospho-L-homoserine. ATP + L-Homoserine <=> ADP + O-Phospho-L-homoserine (R01771, EC 2.7.1.39). Catalysed by homoserine kinase type II: MTDW_23300.
(5) O-Phospho-L-homoserine <=> L-Threonine. O-Phospho-L-homoserine + H2O <=> L-Threonine + Orthophosphate (R01466, EC 4.2.3.1). Catalysed by threonine synthase: thrC (MTDW_16300).

## Tryptophan biosynthesis, chorismate => tryptophan (module M00023, complete in this genome)
(1) Chorismate <=> Anthranilate. Chorismate + Ammonia <=> Anthranilate + Pyruvate + H2O (R00985, EC 4.1.3.27). Catalysed by anthranilate synthase component I: trpE (MTDW_27450); anthranilate synthase component II: MTDW_27440. Alternatively: Chorismate + L-Glutamine <=> Anthranilate + Pyruvate + L-Glutamate (R00986, EC 4.1.3.27). Catalysed by anthranilate synthase component I: trpE; anthranilate synthase component II: MTDW_27440.
(2) Anthranilate <=> N-(5-Phospho-D-ribosyl)anthranilate. Reaction R01073.
(3) N-(5-Phospho-D-ribosyl)anthranilate <=> 1-(2-Carboxyphenylamino)-1-deoxy-D-ribulose 5-phosphate (R03509, EC 5.3.1.24). Catalysed by phosphoribosylanthranilate isomerase: MTDW_13400.
(4) 1-(2-Carboxyphenylamino)-1-deoxy-D-ribulose 5-phosphate <=> Indoleglycerol phosphate. 1-(2-Carboxyphenylamino)-1-deoxy-D-ribulose 5-phosphate <=> Indoleglycerol phosphate + CO2 + H2O (R03508, EC 4.1.1.48). Catalysed by indole-3-glycerol phosphate synthase: trpC (MTDW_27410).
(5) Indoleglycerol phosphate <=> L-Tryptophan. L-Serine + Indoleglycerol phosphate <=> L-Tryptophan + D-Glyceraldehyde 3-phosphate + H2O (R02722, EC 4.2.1.20). Catalysed by tryptophan synthase alpha chain: trpA (MTDW_13420).

## Leucine biosynthesis, 2-oxoisovalerate => 2-oxoisocaproate (module M00432, complete in this genome)
(1) 3-Methyl-2-oxobutanoic acid + Acetyl-CoA <=> alpha-Isopropylmalate. alpha-Isopropylmalate + CoA <=> Acetyl-CoA + 3-Methyl-2-oxobutanoic acid + H2O (R01213, EC 2.3.3.13). Catalysed by 2-isopropylmalate synthase: leuA (MTDW_10940), cimA (MTDW_13290), MTDW_22430.
(2) alpha-Isopropylmalate <=> (2R,3S)-3-Isopropylmalate. alpha-Isopropylmalate <=> 2-Isopropylmaleate + H2O (R03968, EC 4.2.1.33). Catalysed by 3-isopropylmalate/(R)-2-methylmalate dehydratase large subunit: leuC (MTDW_13310); 3-isopropylmalate/(R)-2-methylmalate dehydratase small subunit: leuD (MTDW_13320). Then: (2R,3S)-3-Isopropylmalate <=> 2-Isopropylmaleate + H2O (R04001, EC 4.2.1.33). Catalysed by 3-isopropylmalate/(R)-2-methylmalate dehydratase large subunit: leuC; 3-isopropylmalate/(R)-2-methylmalate dehydratase small subunit: leuD.
(3) (2R,3S)-3-Isopropylmalate => 4-Methyl-2-oxopentanoate. (2R,3S)-3-Isopropylmalate + NAD+ <=> (2S)-2-Isopropyl-3-oxosuccinate + NADH + H+ (R04426, EC 1.1.1.85). Catalysed by 3-isopropylmalate dehydrogenase: leuB (MTDW_13330). Then: 4-Methyl-2-oxopentanoate + CO2 <=> (2S)-2-Isopropyl-3-oxosuccinate (R01652). Non-enzymatic.

## dTDP-L-Rha biosynthesis, Glc-1P => dTDP-L-Rha (module M00793, complete in this genome)
(1) D-Glucose 1-phosphate <=> dTDP-glucose. dTTP + D-Glucose 1-phosphate <=> Diphosphate + dTDP-glucose (R02328, EC 2.7.7.24). Catalysed by glucose-1-phosphate thymidylyltransferase: rfbA (MTDW_14710).
(2) dTDP-glucose <=> dTDP-4-oxo-6-deoxy-D-glucose. dTDP-glucose <=> dTDP-4-oxo-6-deoxy-D-glucose + H2O (R06513, EC 4.2.1.46). Catalysed by dTDP-glucose 4,6-dehydratase: rfbB (MTDW_14720).
(3) dTDP-4-oxo-6-deoxy-D-glucose <=> dTDP-4-dehydro-beta-L-rhamnose (R06514, EC 5.1.3.13). Catalysed by dTDP-4-dehydrorhamnose 3,5-epimerase: rfbC (MTDW_14700).
(4) dTDP-4-dehydro-beta-L-rhamnose <=> dTDP-L-rhamnose. dTDP-L-rhamnose + NADP+ <=> dTDP-4-dehydro-beta-L-rhamnose + NADPH + H+ (R02777, EC 1.1.1.133). Catalysed by dTDP-4-dehydrorhamnose reductase: rfbD (MTDW_14690).

## Cysteine biosynthesis, serine => cysteine (module M00021, complete in this genome)
(1) L-Serine <=> O-Acetyl-L-serine. L-Serine + Acetyl-CoA <=> O-Acetyl-L-serine + CoA (R00586, EC 2.3.1.30). Catalysed by serine O-acetyltransferase: cysE (MTDW_10810).
(2) O-Acetyl-L-serine + Hydrogen sulfide <=> L-Cysteine. O-Acetyl-L-serine + Hydrogen sulfide <=> L-Cysteine + Acetate (R00897, EC 2.5.1.47). Catalysed by cysteine synthase: cysK (MTDW_10430).

## C5 isoprenoid biosynthesis, non-mevalonate pathway (module M00096, partly present)
(1) D-Glyceraldehyde 3-phosphate + Pyruvate <=> 1-Deoxy-D-xylulose 5-phosphate. Pyruvate + D-Glyceraldehyde 3-phosphate <=> 1-Deoxy-D-xylulose 5-phosphate + CO2 (R05636, EC 2.2.1.7). Catalysed by 1-deoxy-D-xylulose-5-phosphate synthase: dxs (MTDW_22910).
(2) 1-Deoxy-D-xylulose 5-phosphate <=> 2-C-Methyl-D-erythritol 4-phosphate. 2-C-Methyl-D-erythritol 4-phosphate + NADP+ <=> 1-Deoxy-D-xylulose 5-phosphate + NADPH + H+ (R05688, EC 1.1.1.267). Catalysed by 1-deoxy-D-xylulose-5-phosphate reductoisomerase: ispC (MTDW_17830).
(3) 2-C-Methyl-D-erythritol 4-phosphate <=> 4-(Cytidine 5'-diphospho)-2-C-methyl-D-erythritol. 2-C-Methyl-D-erythritol 4-phosphate + CTP <=> 4-(Cytidine 5'-diphospho)-2-C-methyl-D-erythritol + Diphosphate (R05633, EC 2.7.7.60). Catalysed by 2-C-methyl-D-erythritol 4-phosphate cytidylyltransferase: ispD (MTDW_06840).
(4) 4-(Cytidine 5'-diphospho)-2-C-methyl-D-erythritol <=> 2-Phospho-4-(cytidine 5'-diphospho)-2-C-methyl-D-erythritol. 4-(Cytidine 5'-diphospho)-2-C-methyl-D-erythritol + ATP <=> 2-Phospho-4-(cytidine 5'-diphospho)-2-C-methyl-D-erythritol + ADP (R05634, EC 2.7.1.148). Catalysed by 4-diphosphocytidyl-2-C-methyl-D-erythritol kinase: ispE (MTDW_20910).
(5) 2-Phospho-4-(cytidine 5'-diphospho)-2-C-methyl-D-erythritol <=> 2-C-Methyl-D-erythritol 2,4-cyclodiphosphate. 2-Phospho-4-(cytidine 5'-diphospho)-2-C-methyl-D-erythritol <=> 2-C-Methyl-D-erythritol 2,4-cyclodiphosphate + CMP (R05637, EC 4.6.1.12). Catalysed by 2-C-methyl-D-erythritol 2,4-cyclodiphosphate synthase: ispF (MTDW_06850).
(6) 2-C-Methyl-D-erythritol 2,4-cyclodiphosphate <=> 1-Hydroxy-2-methyl-2-butenyl 4-diphosphate. 2-C-Methyl-D-erythritol 2,4-cyclodiphosphate + 2 Reduced ferredoxin <=> 1-Hydroxy-2-methyl-2-butenyl 4-diphosphate + H2O + 2 Oxidized ferredoxin (R08689, EC 1.17.7.1). Catalysed by (E)-4-hydroxy-3-methylbut-2-enyl-diphosphate synthase: ispG (MTDW_16060). Alternatively: 1-Hydroxy-2-methyl-2-butenyl 4-diphosphate + H2O + Oxidized flavodoxin <=> 2-C-Methyl-D-erythritol 2,4-cyclodiphosphate + Reduced flavodoxin (R10859, EC 1.17.7.3). Catalysed by (E)-4-hydroxy-3-methylbut-2-enyl-diphosphate synthase: ispG.
(7) 1-Hydroxy-2-methyl-2-butenyl 4-diphosphate <=> Isopentenyl diphosphate. 1-Hydroxy-2-methyl-2-butenyl 4-diphosphate + 2 Reduced ferredoxin + 2 H+ <=> Isopentenyl diphosphate + 2 Oxidized ferredoxin + H2O (R05884, EC 1.17.7.4). Catalysed by 4-hydroxy-3-methylbut-2-en-1-yl diphosphate reductase: ispH (MTDW_27330).
(8) Isopentenyl diphosphate <=> Dimethylallyl diphosphate. Reaction R01123.

## Lysine biosynthesis, DAP aminotransferase pathway, aspartate => lysine (module M00527, partly present)
(1) L-Aspartate <=> 4-Phospho-L-aspartate. Reaction R00480 (MTDW_19510), as in step 1 of module M00018.
(2) 4-Phospho-L-aspartate <=> L-Aspartate 4-semialdehyde. Reaction R02291 (asd), as in step 2 of module M00018.
(3) L-Aspartate 4-semialdehyde <=> (2S,4S)-4-Hydroxy-2,3,4,5-tetrahydrodipicolinate. L-Aspartate 4-semialdehyde + Pyruvate <=> (2S,4S)-4-Hydroxy-2,3,4,5-tetrahydrodipicolinate + H2O (R10147, EC 4.3.3.7). Catalysed by 4-hydroxy-tetrahydrodipicolinate synthase: dapA (MTDW_22590).
(4) (2S,4S)-4-Hydroxy-2,3,4,5-tetrahydrodipicolinate <=> 2,3,4,5-Tetrahydrodipicolinate. 2,3,4,5-Tetrahydrodipicolinate + NAD+ + H2O <=> (2S,4S)-4-Hydroxy-2,3,4,5-tetrahydrodipicolinate + NADH + H+ (R04198, EC 1.17.1.8). Catalysed by 4-hydroxy-tetrahydrodipicolinate reductase: dapB (MTDW_09530). Alternatively: 2,3,4,5-Tetrahydrodipicolinate + NADP+ + H2O <=> (2S,4S)-4-Hydroxy-2,3,4,5-tetrahydrodipicolinate + NADPH + H+ (R04199, EC 1.17.1.8). Catalysed by 4-hydroxy-tetrahydrodipicolinate reductase: dapB.
(5) 2,3,4,5-Tetrahydrodipicolinate <=> LL-2,6-Diaminoheptanedioate. Reaction R07613.
(6) LL-2,6-Diaminoheptanedioate <=> meso-2,6-Diaminoheptanedioate (R02735, EC 5.1.1.7). Catalysed by diaminopimelate epimerase: dapF (MTDW_24580).
(7) meso-2,6-Diaminoheptanedioate <=> L-Lysine. meso-2,6-Diaminoheptanedioate <=> L-Lysine + CO2 (R00451, EC 4.1.1.20). Catalysed by diaminopimelate decarboxylase: lysA (MTDW_27310).

## Ubiquinone biosynthesis, prokaryotes, chorismate (+ polyprenyl-PP) => ubiquinol (module M00117, partly present)
(1) Chorismate <=> 4-Hydroxybenzoate. 4-Hydroxybenzoate + Pyruvate <=> Chorismate (R01302, EC 4.1.3.40). Catalysed by chorismate lyase: MTDW_02140.
(2) 4-Hydroxybenzoate + all-trans-Polyprenyl diphosphate <=> 4-Hydroxy-3-polyprenylbenzoate. all-trans-Polyprenyl diphosphate + 4-Hydroxybenzoate <=> 4-Hydroxy-3-polyprenylbenzoate + Diphosphate (R05000, EC 2.5.1.39). Catalysed by 4-hydroxybenzoate polyprenyltransferase: ubiA (MTDW_02150).
(3) 4-Hydroxy-3-polyprenylbenzoate <=> 2-Polyprenylphenol. Reaction R04985.
(4) 2-Polyprenylphenol <=> 2-Polyprenyl-6-hydroxyphenol. 2-Polyprenylphenol + NADPH + H+ + Oxygen <=> 2-Polyprenyl-6-hydroxyphenol + NADP+ + H2O (R08768, EC 1.14.13.240). Catalysed by 2-polyprenylphenol 6-hydroxylase: MTDW_09180.
(5) 2-Polyprenyl-6-hydroxyphenol <=> 2-Polyprenyl-6-methoxyphenol. 2-Polyprenyl-6-hydroxyphenol + S-Adenosyl-L-methionine <=> 2-Polyprenyl-6-methoxyphenol + S-Adenosyl-L-homocysteine (R08769, EC 2.1.1.222). Catalysed by 2-polyprenyl-6-hydroxyphenyl methylase / 3-demethylubiquinone-9 3-methyltransferase: ubiG (MTDW_15580).
(6) 2-Polyprenyl-6-methoxyphenol <=> 2-Methoxy-6-all-trans-polyprenyl-1,4-benzoquinol. 2-Polyprenyl-6-methoxyphenol + Oxygen <=> 2-Methoxy-6-all-trans-polyprenyl-1,4-benzoquinol + H2O (R12658, EC 1.14.13.-). Catalysed by 2-octaprenyl-6-methoxyphenol hydroxylase: MTDW_09170.
(7) 2-Methoxy-6-all-trans-polyprenyl-1,4-benzoquinol <=> 5-Methoxy-2-methyl-3-(all-trans-polyprenyl)benzene-1,4-diol. S-Adenosyl-L-methionine + 2-Methoxy-6-all-trans-polyprenyl-1,4-benzoquinol <=> S-Adenosyl-L-homocysteine + 5-Methoxy-2-methyl-3-(all-trans-polyprenyl)benzene-1,4-diol (R09737, EC 2.1.1.201). Catalysed by demethylmenaquinone methyltransferase / 2-methoxy-6-polyprenyl-1,4-benzoquinol methylase: ubiE (MTDW_20770).
(8) 5-Methoxy-2-methyl-3-(all-trans-polyprenyl)benzene-1,4-diol <=> 3-Demethylubiquinol. Reaction R12067.
(9) 3-Demethylubiquinol <=> Ubiquinol. S-Adenosyl-L-methionine + 3-Demethylubiquinol <=> S-Adenosyl-L-homocysteine + Ubiquinol (R12657, EC 2.1.1.64). Catalysed by 2-polyprenyl-6-hydroxyphenyl methylase / 3-demethylubiquinone-9 3-methyltransferase: ubiG.

## Riboflavin biosynthesis, plants and bacteria, GTP => riboflavin/FMN/FAD (module M00125, partly present)
(1) GTP <=> 2,5-Diamino-6-(5-phospho-D-ribosylamino)pyrimidin-4(3H)-one. GTP + 4 H2O <=> Formate + 2,5-Diamino-6-(5-phospho-D-ribosylamino)pyrimidin-4(3H)-one + 2 Orthophosphate (R00425, EC 3.5.4.25). Catalysed by GTP cyclohydrolase II: ribA (MTDW_01310), ribA (MTDW_10610); 3,4-dihydroxy 2-butanone 4-phosphate synthase / GTP cyclohydrolase II: ribB (MTDW_01370), ribB (MTDW_19230).
(2) 2,5-Diamino-6-(5-phospho-D-ribosylamino)pyrimidin-4(3H)-one <=> 5-Amino-6-(5'-phosphoribosylamino)uracil. 2,5-Diamino-6-(5-phospho-D-ribosylamino)pyrimidin-4(3H)-one + H2O <=> 5-Amino-6-(5'-phosphoribosylamino)uracil + Ammonia (R03459, EC 3.5.4.26). Catalysed by diaminohydroxyphosphoribosylaminopyrimidine deaminase / 5-amino-6-(5-phosphoribosylamino)uracil reductase: ribD (MTDW_07580).
(3) 5-Amino-6-(5'-phosphoribosylamino)uracil <=> 5-Amino-6-(5'-phospho-D-ribitylamino)uracil. 5-Amino-6-(5'-phospho-D-ribitylamino)uracil + NADP+ <=> 5-Amino-6-(5'-phosphoribosylamino)uracil + NADPH + H+ (R03458, EC 1.1.1.193). Catalysed by diaminohydroxyphosphoribosylaminopyrimidine deaminase / 5-amino-6-(5-phosphoribosylamino)uracil reductase: ribD.
(4) 5-Amino-6-(5'-phospho-D-ribitylamino)uracil <=> 5-Amino-6-(1-D-ribitylamino)uracil. Reaction R07280.
(5) New starting compound: D-Ribulose 5-phosphate <=> L-3,4-Dihydroxybutan-2-one 4-phosphate. D-Ribulose 5-phosphate <=> L-3,4-Dihydroxybutan-2-one 4-phosphate + Formate (R07281, EC 4.1.99.12). Catalysed by 3,4-dihydroxy 2-butanone 4-phosphate synthase / GTP cyclohydrolase II: ribB.
(6) 5-Amino-6-(1-D-ribitylamino)uracil + L-3,4-Dihydroxybutan-2-one 4-phosphate <=> 6,7-Dimethyl-8-(D-ribityl)lumazine. 5-Amino-6-(1-D-ribitylamino)uracil + L-3,4-Dihydroxybutan-2-one 4-phosphate <=> 6,7-Dimethyl-8-(D-ribityl)lumazine + 2 H2O + Orthophosphate (R04457, EC 2.5.1.78). Catalysed by 6,7-dimethyl-8-ribityllumazine synthase: ribH (MTDW_04910).
(7) 6,7-Dimethyl-8-(D-ribityl)lumazine <=> Riboflavin. 2 6,7-Dimethyl-8-(D-ribityl)lumazine <=> Riboflavin + 5-Amino-6-(1-D-ribitylamino)uracil (R00066, EC 2.5.1.9). Catalysed by riboflavin synthase: MTDW_19220.
(8) Riboflavin <=> FMN. Reaction R00549.
(9) FMN <=> FAD. Reaction R00161.

## Ornithine-ammonia cycle (module M00978, partly present)
(1) Ammonia <=> L-Glutamine. ATP + L-Glutamate + Ammonia <=> ADP + Orthophosphate + L-Glutamine (R00253, EC 6.3.1.2). Catalysed by glutamine synthetase: glnT (MTDW_11490).
(2) L-Glutamine <=> Carbamoyl phosphate. 2 ATP + L-Glutamine + HCO3- + H2O <=> 2 ADP + Orthophosphate + L-Glutamate + Carbamoyl phosphate (R00575, EC 6.3.5.5). Catalysed by carbamoyl-phosphate synthase large subunit: carB (MTDW_09550); carbamoyl-phosphate synthase small subunit: carA (MTDW_09540).
(3) Carbamoyl phosphate <=> L-Citrulline. Carbamoyl phosphate + L-Ornithine <=> Orthophosphate + L-Citrulline (R01398, EC 2.1.3.3). Catalysed by ornithine carbamoyltransferase: argF (MTDW_13270).
(4) L-Citrulline <=> N-(L-Arginino)succinate. ATP + L-Citrulline + L-Aspartate <=> AMP + Diphosphate + N-(L-Arginino)succinate (R01954, EC 6.3.4.5). Catalysed by argininosuccinate synthase: MTDW_13280.
(5) N-(L-Arginino)succinate <=> L-Arginine. N-(L-Arginino)succinate <=> Fumarate + L-Arginine (R01086, EC 4.3.2.1). Catalysed by argininosuccinate lyase: argH (MTDW_00390).
(6) L-Arginine <=> CO2 + Ammonia. Reaction R13308.

## Pantothenate biosynthesis, valine/L-aspartate => pantothenate (module M00119, partly present)
(1) L-Valine <=> 3-Methyl-2-oxobutanoic acid. Reaction R01214 (MTDW_05170), as in step 5 of module M00019.
(2) 3-Methyl-2-oxobutanoic acid <=> 2-Dehydropantoate. 5,10-Methylenetetrahydrofolate + 3-Methyl-2-oxobutanoic acid + H2O <=> Tetrahydrofolate + 2-Dehydropantoate (R01226, EC 2.1.2.11). Catalysed by 3-methyl-2-oxobutanoate hydroxymethyltransferase: panB (MTDW_05240).
(3) 2-Dehydropantoate <=> (R)-Pantoate. Reaction R02472.
(4) New starting compound: L-Aspartate <=> beta-Alanine. L-Aspartate <=> beta-Alanine + CO2 (R00489, EC 4.1.1.11). Catalysed by aspartate 1-decarboxylase: MTDW_19700.
(5) (R)-Pantoate + beta-Alanine <=> Pantothenate. ATP + (R)-Pantoate + beta-Alanine <=> AMP + Diphosphate + Pantothenate (R02473, EC 6.3.2.1). Catalysed by pantoate--beta-alanine ligase: panC (MTDW_19710).

## Trehalose biosynthesis, D-glucose-1P => trehalose (module M00565, partly present)
(1) D-Glucose 1-phosphate <=> ADP-glucose. ATP + D-Glucose 1-phosphate <=> Diphosphate + ADP-glucose (R00948, EC 2.7.7.27). Catalysed by glucose-1-phosphate adenylyltransferase: glgC (MTDW_15470).
(2) ADP-glucose <=> Amylose. ADP-glucose + Amylose <=> ADP + Amylose (R02421, EC 2.4.1.21). Catalysed by starch synthase: glgA (MTDW_16210).
(3) Amylose <=> Starch (R02110, EC 2.4.1.18). Catalysed by 1,4-alpha-glucan branching enzyme: glgB (MTDW_15480).
(4) Starch <=> Maltodextrin. Reaction R11261.
(5) Maltodextrin <=> 1-alpha-D-[(1->4)-alpha-D-Glucosyl](n-1)-alpha-D-glucopyranoside. Reaction R01824.
(6) 1-alpha-D-[(1->4)-alpha-D-Glucosyl](n-1)-alpha-D-glucopyranoside <=> alpha,alpha-Trehalose. Reaction R11256.

## C10-C20 isoprenoid biosynthesis, bacteria (module M00364, partly present)
(1) Dimethylallyl diphosphate + Isopentenyl diphosphate <=> Geranyl diphosphate. Dimethylallyl diphosphate + Isopentenyl diphosphate <=> Diphosphate + Geranyl diphosphate (R01658, EC 2.5.1.1). Catalysed by farnesyl diphosphate synthase: MTDW_22900.
(2) Geranyl diphosphate + Isopentenyl diphosphate <=> trans,trans-Farnesyl diphosphate. Geranyl diphosphate + Isopentenyl diphosphate <=> Diphosphate + trans,trans-Farnesyl diphosphate (R02003, EC 2.5.1.10). Catalysed by farnesyl diphosphate synthase: MTDW_22900.
(3) trans,trans-Farnesyl diphosphate + Isopentenyl diphosphate <=> Geranylgeranyl diphosphate. Reaction R02061.

## Further reactions
- Geranylgeranyl diphosphate <=> Prephytoene diphosphate. 2 Geranylgeranyl diphosphate <=> Diphosphate + Prephytoene diphosphate (R02065, EC 2.5.1.32). Catalysed by 15-cis-phytoene synthase: hpnD (MTDW_17380).
- Prephytoene diphosphate <=> 15-cis-Phytoene. Prephytoene diphosphate <=> Diphosphate + 15-cis-Phytoene (R04218, EC 2.5.1.32). Catalysed by 15-cis-phytoene synthase: hpnD.
- 2-Phosphoglycolate <=> Glycolate. 2-Phosphoglycolate + H2O <=> Glycolate + Orthophosphate (R01334, EC 3.1.3.18). Catalysed by phosphoglycolate phosphatase: MTDW_15780, MTDW_16170.
- Hydrogen peroxide <=> Oxygen. 2 Hydrogen peroxide <=> Oxygen + 2 H2O (R00009, EC 1.11.1.6). Catalysed by catalase: MTDW_00590.
- Glycine <=> L-Serine. 5,10-Methylenetetrahydrofolate + Glycine + H2O <=> Tetrahydrofolate + L-Serine (R00945, EC 2.1.2.1). Catalysed by glycine hydroxymethyltransferase: MTDW_07550.
- Glycine <=> Ammonia. Glycine + Tetrahydrofolate + NAD+ <=> 5,10-Methylenetetrahydrofolate + Ammonia + CO2 + NADH + H+ (R01221, EC 1.4.1.27). Catalysed by dihydrolipoyl dehydrogenase: lpdA (MTDW_09750); glycine cleavage system H protein: gcvH (MTDW_02790).
- Demethylmenaquinol <=> Menaquinol. Demethylmenaquinol + S-Adenosyl-L-methionine <=> Menaquinol + S-Adenosyl-L-homocysteine (R09736, EC 2.1.1.163). Catalysed by demethylmenaquinone methyltransferase / 2-methoxy-6-polyprenyl-1,4-benzoquinol methylase: ubiE.
- 3,4-Dihydroxy-L-phenylalanine <=> 4,5-seco-Dopa. 3,4-Dihydroxy-L-phenylalanine + Oxygen <=> 4,5-seco-Dopa (R08836, EC 1.13.11.-). Catalysed by 4,5-DOPA dioxygenase extradiol: MTDW_01880.
- D-Fructose 6-phosphate <=> D-Mannose 6-phosphate. D-Mannose 6-phosphate <=> D-Fructose 6-phosphate (R00772, EC 5.3.1.8). Catalysed by mannose-1-phosphate guanylyltransferase / mannose-6-phosphate isomerase: MTDW_13940.
- D-Mannose 6-phosphate <=> D-Mannose 1-phosphate (R01818, EC 5.4.2.8). Catalysed by phosphomannomutase: MTDW_13950; phosphomannomutase / phosphoglucomutase: MTDW_07520.
- D-Mannose 1-phosphate <=> GDP-mannose. GTP + D-Mannose 1-phosphate <=> Diphosphate + GDP-mannose (R00885, EC 2.7.7.13). Catalysed by mannose-1-phosphate guanylyltransferase / mannose-6-phosphate isomerase: MTDW_13940.
- Anthraniloyl-CoA <=> 2-Methylquinolin-4-ol. Anthraniloyl-CoA + 2 Malonyl-CoA <=> 2-Methylquinolin-4-ol + 3 CO2 + 3 CoA (R12049, EC 2.3.1.-). Catalysed by acyl carrier protein: acpP (MTDW_15240).
- Indoleglycerol phosphate <=> Indole. Indoleglycerol phosphate <=> Indole + D-Glyceraldehyde 3-phosphate (R02340, EC 4.2.1.20). Catalysed by tryptophan synthase alpha chain: trpA.
- L-Methionine <=> S-Adenosyl-L-methionine. Orthophosphate + Diphosphate + S-Adenosyl-L-methionine <=> ATP + L-Methionine + H2O (R00177, EC 2.5.1.6). Catalysed by S-adenosylmethionine synthetase: metK (MTDW_24570).
